Pathway: Ribosome - Acidovorax sp. 1608163
KEGG pathway acio03010
Organism: Acidovorax sp. 1608163 (Prokaryotes > Bacteria > Betaproteobacteria > Acidovorax)
The steps and any description are KEGG's general ones. This genome's genes are matched to them by orthology.
Only part of this genome's gene assignments is listed here.
Class: Genetic Information Processing > Translation

Genes
  EAG14_08730: 16S ribosomal RNA [K01977]
  rrf (EAG14_01645): 5S ribosomal RNA [K01985]
  rplK (EAG14_19915): large subunit ribosomal protein L11 [K02867]
  EAG14_20135: 50S ribosomal protein L16 [K02878]
  rplQ (EAG14_02180): large subunit ribosomal protein L17 [K02879]
  rplU (EAG14_17255): large subunit ribosomal protein L21 [K02888]
  EAG14_20145: 50S ribosomal protein L22 [K02890]
  EAG14_16680: 50S ribosomal protein L32 [K02911]
  rpmG (EAG14_14980): large subunit ribosomal protein L33 [K02913]
  rpmH (EAG14_22195): large subunit ribosomal protein L34 [K02914]
  EAG14_02155: 50S ribosomal protein L36 [K02919]
  rpsR (EAG14_16420): small subunit ribosomal protein S18 [K02963]
  rpsB (EAG14_06075): small subunit ribosomal protein S2 [K02967]
  EAG14_02120: 30S ribosomal protein S8 [K02994]
